# Sulfur relay system - Wolbachia endosymbiont of Litomosoides sigmodontis
KEGG pathway wel04122
Organism: Wolbachia endosymbiont of Litomosoides sigmodontis (Prokaryotes > Bacteria > Alphaproteobacteria > Wolbachia)
Derived from the reference map by orthology, which does not show that the pathway is active here.
Class: Genetic Information Processing > Folding, sorting and degradation

[Genes]
GOY07_02815: IscS subfamily cysteine desulfurase [K04487; EC 2.8.1.7]
GOY07_03880: aminotransferase class V-fold PLP-dependent enzyme [K04487; EC 2.8.1.7]
mnmA (GOY07_04000): tRNA 2-thiouridine(34) synthase MnmA [K00566; EC 2.8.1.13]
